KBase model GCF_000833575.1: Phenylalanine, tyrosine and tryptophan biosynthesis
Organism: Corynebacterium singulare
19 reactions and 18 genes.
The model file names no subsystems; reactions are grouped by the subsystem or pathway that their identifiers have in BiGG, VMH, KEGG or MetaCyc, so a group may be only a fragment of its pathway.

reaction | equation | compartment | EC | gene rule | PMID
L-arogenate:NADP+ oxidoreductase | NADP + Pretyrosine => NADPH + CO2 + L-Tyrosine | cytosol | 1.3.1.78, 1.3.1.79 | CSING_RS00780 | -
ATP:shikimate 3-phosphotransferase | ATP + Shikimate <=> ADP + H+ + 3-phosphoshikimate | cytosol | 2.7.1.71 | CSING_RS07400 | -
Phosphoenolpyruvate:3-phosphoshikimate 5-O-(1-carboxyvinyl)-transferase | Phosphoenolpyruvate + 3-phosphoshikimate <=> Phosphate + 5-O--1-Carboxyvinyl-3-phosphoshikimate | cytosol | 2.5.1.19 | CSING_RS03675 | -
5-O-(1-Carboxyvinyl)-3-phosphoshikimate phosphate-lyase (chorismate-forming) | 5-O--1-Carboxyvinyl-3-phosphoshikimate => Phosphate + Chorismate | cytosol | 4.2.3.5 | CSING_RS07405 | -
Chorismate pyruvate-lyase (amino-accepting) | L-Glutamine + Chorismate => Pyruvate + L-Glutamate + H+ + Anthranilate | cytosol | 4.1.3.27 | CSING_RS12755 and CSING_RS12750 | -
N-(5-Phospho-D-ribosyl)anthranilate:pyrophosphate phosphoribosyl-transferase | Anthranilate + PRPP => PPi + H+ + N-5-phosphoribosyl-anthranilate | cytosol | 2.4.2.18 | CSING_RS12760 | -
N-(5-Phospho-beta-D-ribosyl)anthranilate ketol-isomerase | N-5-phosphoribosyl-anthranilate <=> 1-(2-carboxyphenylamino)-1-deoxyribulose 5-phosphate | cytosol | 5.3.1.24 | CSING_RS12765 | -
1-(2-Carboxyphenylamino)-1-deoxy-D-ribulose-5-phosphate carboxy-lyase(cyclizing) | H+ + 1-(2-carboxyphenylamino)-1-deoxyribulose 5-phosphate => H2O + CO2 + Indoleglycerol phosphate | cytosol | 4.1.1.48 | CSING_RS08555 and CSING_RS12765 | -
(1S,2R)-1-C-(indol-3-yl)glycerol 3-phosphate D-glyceraldehyde-3-phosphate-lyase | Indoleglycerol phosphate <=> Glyceraldehyde3-phosphate + indol | cytosol | 4.1.2.8, 4.2.1.20 | CSING_RS12770 and CSING_RS12775 | -
L-serine hydro-lyase (adding indole; L-tryptophan-forming) | L-Serine + indol => H2O + L-Tryptophan | cytosol | 4.2.1.122, 4.2.1.20 | CSING_RS12770 and CSING_RS12775 | -
chorismate pyruvate-lyase (amino-accepting; anthranilate-forming) | NH3 + Chorismate => H2O + Pyruvate + H+ + Anthranilate | cytosol | 4.1.3.27 | CSING_RS12755 and CSING_RS12750 | -
Chorismate pyruvatemutase | Chorismate => Prephenate | cytosol | 5.4.99.5 | - | -
prephenate hydro-lyase (decarboxylating; phenylpyruvate-forming) | H+ + Prephenate => H2O + CO2 + Phenylpyruvate | cytosol | 4.2.1.51, 4.2.1.91 | CSING_RS12220 | -
L-arogenate:2-oxoglutarate aminotransferase | Oxaloacetate + Pretyrosine <=> L-Aspartate + Prephenate | cytosol | 2.6.1.57, 2.6.1.78 | CSING_RS00625 and CSING_RS03475 | -
Shikimate:NADP+ 3-oxidoreductase | NADP + Shikimate <=> NADPH + H+ + 3-Dehydroshikimate | cytosol | 1.1.1.25, 1.1.1.282 | CSING_RS07415 | -
Phosphoenolpyruvate:D-erythrose-4-phosphate C-(1-carboxyvinyl)transferase (phosphate hydrolysing, 2-carboxy-2-oxoethyl-forming) | H2O + Phosphoenolpyruvate + D-Erythrose4-phosphate => Phosphate + DAHP | cytosol | 2.5.1.54, 4.1.2.15 | CSING_RS08955 | -
2-Dehydro-3-deoxy-D-arabino-heptonate 7-phosphate phosphate-lyase (cyclyzing) | DAHP => Phosphate + 5-Dehydroquinate | cytosol | 4.2.3.4 | CSING_RS07395 | -
3-Dehydroquinate hydro-lyase | 5-Dehydroquinate => H2O + 3-Dehydroshikimate | cytosol | 4.2.1.10 | CSING_RS07390 | -
L-arogenate:NAD+ oxidoreductase | NAD + Pretyrosine => NADH + CO2 + L-Tyrosine | cytosol | 1.3.1.43, 1.3.1.79 | CSING_RS00780 | -

Genes: CSING_RS12770, CSING_RS12775, CSING_RS00780, CSING_RS07400, CSING_RS07395, CSING_RS12755, CSING_RS12750, CSING_RS07415, CSING_RS12220, CSING_RS07405, CSING_RS00625, CSING_RS03475, CSING_RS12765, CSING_RS12760, CSING_RS03675, CSING_RS07390, CSING_RS08955, CSING_RS08555